One subsystem of Prevotella_SEED_model (itsamit/BovineGut), a genome-scale metabolic model of an organism or community that the file does not name: 6 reactions and 8 genes.
The model file names no subsystems; reactions are grouped by the subsystem or pathway that their identifiers have in BiGG, VMH, KEGG or MetaCyc, so a group may be only a fragment of its pathway.

1. Thiamin hydrolase, EC 3.5.99.2
   H2O + Thiamin => H+ + Toxopyrimidine + 4-Methyl-5--2-hydroxyethyl-thiazole  (cytosol_0)
   Genes: fig|6666666.670881.peg.1221 or fig|6666666.670881.peg.114

2. ATP:4-amino-5-hydroxymethyl-2-methylpyrimidine 5-phosphotransferase, EC 2.7.1.49
   ATP + Toxopyrimidine <=> ADP + H+ + 4-Amino-5-phosphomethyl-2-methylpyrimidine  (cytosol_0)
   Genes: fig|6666666.670881.peg.410 or fig|6666666.670881.peg.2889

3. ATP:4-amino-2-methyl-5-phosphomethylpyrimidine phosphotransferase, EC 2.7.4.7
   ATP + H+ + 4-Amino-5-phosphomethyl-2-methylpyrimidine <=> ADP + 4-Amino-2-methyl-5-diphosphomethylpyrimidine  (cytosol_0)
   Genes: fig|6666666.670881.peg.410 or fig|6666666.670881.peg.2889

4. 2 methyl 4 amino 5 hydroxymethylpyrimidine diphosphate 4 methyl 5 2 phosphoethyl thiazole 2 methyl 4 aminopyridine 5 methenyltransferase, EC 2.5.1.3
   4-Methyl-5--2-phosphoethyl-thiazole + 4-Amino-2-methyl-5-diphosphomethylpyrimidine <=> PPi + Thiamine phosphate  (cytosol_0)
   Genes: fig|6666666.670881.peg.404 or fig|6666666.670881.peg.694

5. ATP:thiamin-phosphate phosphotransferase, EC 2.7.4.16
   ATP + H+ + Thiamine phosphate <=> ADP + TPP  (cytosol_0)
   Genes: fig|6666666.670881.peg.311

6. 1-Deoxy-D-xylulose-5-phosphate pyruvate-lyase (carboxylating), EC 2.2.1.7
   Pyruvate + H+ + Glyceraldehyde3-phosphate => CO2 + 1-deoxy-D-xylulose5-phosphate  (cytosol_0)
   Genes: fig|6666666.670881.peg.3017

Subsystem: Thiamine metabolism